# ABC transporters - Deinococcus sp. D7000
KEGG pathway deid02010
Organism: Deinococcus sp. D7000 (Prokaryotes > Bacteria > Deinococcota > Deinococcus)
Genes are placed on KEGG's reference pathway by orthology. The organism may not use every step.
Only part of this genome's gene assignments is listed here.
Class: Environmental Information Processing > Membrane transport

[Interactions and regulation (reference wiring, genes placed by orthology)]
- Key: -> activation, -| inhibition, => induced expression, =| repressed expression, --- binding, -+- dissociation, ..> indirect effect, -/- lost interaction, ... state change.
- Orthophosphate is linked to the complex of HLB42_17670 [pstB] + pstA + pstC + pstS (relation type not given)
- Sodium cation is linked to HLB42_10325 [natA] (relation type not given)
- Thiamine is linked to HLB42_00985 [thiQ] (relation type not given)
- Fe3+ is linked to the complex of HLB42_03290 [afuC]/HLB42_11830 [afuC] + HLB42_11835 [afuB] (relation type not given)
- Molybdate is linked to the complex of HLB42_10510 [modF] + modA (relation type not given)
- Lipopolysaccharide is linked to the complex of lptB + HLB42_14175 [lptG] (relation type not given)
- Heme is linked to HLB42_02445 [ccmA] (relation type not given)
- Maltose/Maltodextrin is linked to ugpC (relation type not given)
- Betaine/Choline/L-Proline is linked to the complex of HLB42_15160 [opuA] + HLB42_15165 [opuBD] (relation type not given)
- Galactose oligosaccharide/Cyclomaltodextrin/Maltodextrin is linked to the complex of ugpC + HLB42_09220 [ganQ] + HLB42_08375 [cycB] (relation type not given)
- L-Valine/L-Leucine/L-Isoleucine is linked to the complex of HLB42_09050 [livG] + HLB42_03180 [livK] group (HLB42_03180 [livK], HLB42_09030 [livK], HLB42_15810 [livK], HLB42_19540 [livK]) (relation type not given)
- Melibiose/Raffinose/Isomaltotriose is linked to ugpC (relation type not given)
- Lactose/L-Arabinose is linked to HLB42_01715 [lacE] (relation type not given)
- Mannitol/D-Sorbitol is linked to ugpC (relation type not given)
- Sucrose/Maltose/alpha,alpha-Trehalose is linked to ugpC (relation type not given)
- alpha,alpha-Trehalose/Maltose is linked to HLB42_10445 [thuE] (relation type not given)
- Cellobiose is linked to ugpC (relation type not given)
- Chitobiose is linked to the complex of HLB42_02225 [chiF] + HLB42_07370 [chiE] (relation type not given)
- alpha-1,5-L-Arabinobiose/alpha-1,5-L-Arabinotriose/alpha-1,5-L-Arabinotetraose is linked to ugpC (relation type not given)
- Chitobiose is linked to ugpC (relation type not given)
- Fe(III)dicitrate is linked to HLB42_17840 [fecE] (relation type not given)
- D-Glucose/D-Mannose is linked to the complex of ugpC + HLB42_02985 [gtsC] + HLB42_02980 [gtsB] (relation type not given)
- Fe2+/Manganese is linked to HLB42_03760 [sitB] (relation type not given)
- D-Xylose is linked to the complex of HLB42_19890 [xylG] + xylF (relation type not given)
- AI-2/D-Ribose/D-Xylose is linked to the complex of HLB42_19930 [rbsA] + HLB42_19925 [rbsC] + HLB42_19920 [rbsB] (relation type not given)
- sn-Glycerol 3-phosphate is linked to HLB42_14130 [ugpB] (relation type not given)

[Genes]
- HLB42_09050: ABC transporter ATP-binding protein [K01995]
- HLB42_03180: branched-chain amino acid ABC transporter substrate-binding protein [K01999]
- HLB42_09030: ABC transporter substrate-binding protein [K01999]
- HLB42_15810: ABC transporter substrate-binding protein [K01999]
- HLB42_19540: ABC transporter substrate-binding protein [K01999]
- HLB42_03290: ABC transporter ATP-binding protein [K02010; EC 7.2.2.7]
- HLB42_11830: ABC transporter ATP-binding protein [K02010; EC 7.2.2.7]
- HLB42_11835: iron ABC transporter permease [K02011]
- modA (HLB42_18755): molybdate transport system substrate-binding protein [K02020]
- HLB42_17670: phosphate ABC transporter ATP-binding protein [K02036; EC 7.3.2.1]
- pstC (HLB42_17680): phosphate transport system permease protein [K02037]
- pstA (HLB42_17675): phosphate transport system permease protein [K02038]
- pstS (HLB42_17685): phosphate transport system substrate-binding protein [K02040]
- HLB42_00985: ABC transporter ATP-binding protein [K02062; EC 7.6.2.15]
- HLB42_02445: ABC transporter ATP-binding protein [K02193; EC 7.6.2.5]
- HLB42_10510: ATP-binding cassette domain-containing protein [K05776]
- HLB42_14130: ABC transporter substrate-binding protein [K05813]
- HLB42_15165: ABC transporter permease [K05846]
- HLB42_15160: ABC transporter ATP-binding protein [K05847; EC 7.6.2.9]
- lptB (HLB42_01370): (GenBank) LPS export ABC transporter ATP-binding protein [K06861; EC 7.5.2.5]
- HLB42_10325: ATP-binding cassette domain-containing protein [K09697; EC 7.2.2.4]
- ftsE (HLB42_15465): cell division transport system ATP-binding protein [K09812]
- ugpC (HLB42_10200): multiple sugar transport system ATP-binding protein [K10112; EC 7.5.2.-]
- HLB42_01715: sugar ABC transporter substrate-binding protein [K10188]
- HLB42_10445: ABC transporter substrate-binding protein [K10236]
- HLB42_19920: ABC transporter substrate-binding protein [K10439]
- HLB42_19925: ABC transporter permease [K10440]
- HLB42_19930: sugar ABC transporter ATP-binding protein [K10441; EC 7.5.2.7]
- xylF (HLB42_19900): D-xylose transport system substrate-binding protein [K10543]
- HLB42_19890: sugar ABC transporter ATP-binding protein [K10545; EC 7.5.2.10]
- HLB42_11605: ABC transporter ATP-binding protein [K11085; EC 7.5.2.6]
- HLB42_03760: metal ABC transporter ATP-binding protein [K11607]
- HLB42_14175: YjgP/YjgQ family permease [K11720]
- HLB42_08375: extracellular solute-binding protein [K15770]
- HLB42_09220: sugar ABC transporter permease [K15772]
- HLB42_07370: sugar ABC transporter substrate-binding protein [K17244]
- HLB42_02225: sugar ABC transporter permease [K17245]
- HLB42_02980: sugar ABC transporter permease [K17316]
- HLB42_02985: carbohydrate ABC transporter permease [K17317]
- HLB42_17840: ABC transporter ATP-binding protein [K23184; EC 7.2.2.18]
